Lactobacillus plantarum strain Nizo2257 (Tjmoutinho/Lactobacillus): genome-scale metabolic model of Lactiplantibacillus plantarum
File 1590.232.xml in the GitHub repository Tjmoutinho/Lactobacillus.

The model has 1096 reactions, 1144 metabolites and 646 genes. Metabolites by compartment: cytosol 1047, extracellular 97.
The model file names no subsystems; reactions are grouped by the subsystem or pathway that their identifiers have in BiGG, VMH, KEGG or MetaCyc, so a group may be only a fragment of its pathway.

Subsystems (reactions, genes):
- Reactions with no subsystem: 280, 248
- Transport: 104, 103
- Exchange and demand reactions: 98, 0
- Purine metabolism: 46, 44
- Pyrimidine metabolism: 43, 44
- Glycolysis / Gluconeogenesis: 22, 37
- Arginine and proline metabolism: 21, 18
- Glycine, serine and threonine metabolism: 21, 28
- Cysteine and methionine metabolism: 18, 18
- Fatty acid biosynthesis: 18, 5
- Phenylalanine, tyrosine and tryptophan biosynthesis: 16, 13
- Porphyrin and chlorophyll metabolism: 16, 3
- Galactose metabolism: 15, 22
- Histidine metabolism: 15, 15
- Amino sugar and nucleotide sugar metabolism: 15, 17
- Alanine, aspartate and glutamate metabolism: 14, 21
- Pentose phosphate pathway: 13, 20
- Pantothenate and CoA biosynthesis: 11, 7
- One carbon pool by folate: 11, 7
- Folate biosynthesis: 10, 8
- Glycerophospholipid metabolism: 10, 11
- Terpenoid backbone biosynthesis: 9, 12
- Pyruvate metabolism: 9, 19
- Starch and sucrose metabolism: 8, 12
- Pentose and glucuronate interconversions: 8, 11
- Propanoate metabolism: 8, 13
- Riboflavin metabolism: 8, 6
- Thiamine metabolism: 8, 7
- Nicotinate and nicotinamide metabolism: 8, 10
- Peptidoglycan biosynthesis: 7, 6
- Lysine biosynthesis: 7, 4
- Vitamin B6 metabolism: 7, 4
- Fructose and mannose metabolism: 7, 11
- Glyoxylate and dicarboxylate metabolism: 7, 6
- Naphthalene degradation: 7, 6
- Ubiquinone and other terpenoid-quinone biosynthesis: 7, 8
- Primary bile acid biosynthesis: 6, 5
- Anthocyanin biosynthesis: 6, 1
- Glutathione metabolism: 5, 5
- Sphingolipid metabolism: 4, 6
- beta-Alanine metabolism: 4, 4
- Atrazine degradation: 4, 3
- Geraniol degradation: 4, 2
- Steroid biosynthesis: 4, 1
- Retinol metabolism: 4, 6
- Carbon fixation in photosynthetic organisms: 4, 7
- Tryptophan metabolism: 4, 3
- Glycerolipid metabolism: 4, 9
- Methane metabolism: 3, 5
- Phenylalanine metabolism: 3, 4
- Citrate cycle (TCA cycle): 3, 2
- Phosphonate and phosphinate metabolism: 3, 3
- Taurine and hypotaurine metabolism: 3, 5
- Lysine degradation: 3, 2
- Aminobenzoate degradation: 3, 2
- Valine, leucine and isoleucine degradation: 3, 1
- superpathway of chorismate metabolism: 3, 2
- Streptomycin biosynthesis: 3, 4
- Drug metabolism - cytochrome P450: 3, 5
- D-Glutamine and D-glutamate metabolism: 3, 3
- Limonene and pinene degradation: 2, 1
- Inositol phosphate metabolism: 2, 1
- Arachidonic acid metabolism: 2, 1
- Ether lipid metabolism: 2, 1
- Polycyclic aromatic hydrocarbon degradation: 2, 1
- Chloroalkane and chloroalkene degradation: 2, 5
- Fatty Acid Degradation: 2, 5
- D-Alanine metabolism: 2, 3
- Carotenoid biosynthesis: 2, 2
- Glycosphingolipid biosynthesis - ganglio series: 2, 5
- Benzoate degradation: 2, 1
- Zeatin biosynthesis: 2, 1
- Drug metabolism - other enzymes: 2, 2
- Tyrosine metabolism: 2, 11
- Biosynthesis of siderophore group nonribosomal peptides: 1, 1
- S-adenosyl-L-methionine cycle I: 1, 1
- superpathway of purines degradation in plants: 1, 1
- homospermidine biosynthesis: 1, 1
- (aminomethyl)phosphonate degradation: 1, 1
- Tropane, piperidine and pyridine alkaloid biosynthesis: 1, 1
- pyruvate fermentation to opines: 1, 1
- L-proline biosynthesis II (from arginine): 1, 5
- poly(ribitol phosphate) wall teichoic acid biosynthesis I (B. subtilis): 1, 1
- fructan biosynthesis: 1, 2
- glycerol degradation I: 1, 5
- citrate lyase activation: 1, 1
- Clavulanic acid biosynthesis: 1, 2
- Synthesis and degradation of ketone bodies: 1, 1
- Lipoic acid metabolism: 1, 2
- succinoglycan biosynthesis: 1, 2
- Flavone and flavonol biosynthesis: 1, 2
- Butanoate metabolism: 1, 1
- rubber biosynthesis: 1, 1
- Nitrogen metabolism: 1, 1
- sophoraflavanone G biosynthesis: 1, 1
- galactitol degradation: 1, 1
- glycerol degradation V: 1, 4
- heterolactic fermentation: 1, 2
- ATP biosynthesis: 1, 4
- Lipopolysaccharide biosynthesis: 1, 1
- superpathway of methylglyoxal degradation: 1, 2
- aerobic respiration I (cytochrome c): 1, 1
- dibenzothiophene desulfurization: 1, 3
- lactose degradation II: 1, 4
- Cyanoamino acid metabolism: 1, 1
- ophiobolin F biosynthesis: 1, 3
- Metabolism of xenobiotics by cytochrome P450: 1, 5
- Ascorbate and aldarate metabolism: 1, 1
- L-methionine salvage from L-homocysteine: 1, 1
- L-lysine biosynthesis V: 1, 1
- Sesquiterpenoid and triterpenoid biosynthesis: 1, 1
- superpathway of cytosolic glycolysis (plants), pyruvate dehydrogenase and TCA cycle: 1, 1
- Styrene degradation: 1, 1
- C5-Branched dibasic acid metabolism: 1, 1
- sedoheptulose bisphosphate bypass: 1, 3
- pentose phosphate pathway (oxidative branch) I: 1, 1
- superpathway of pentose and pentitol degradation: 1, 1
- L-leucine degradation I: 1, 0
- enterobacterial common antigen biosynthesis: 1, 0
- L-isoleucine degradation I: 1, 0
- superpathway of ergosterol biosynthesis I: 1, 0

Biomass reaction GramPositiveBiomass auto biomass: 41.2914 ATP + 0.00793966 NAD + 0.00793966 NADP + 0.00793966 CoA + 0.00793966 FAD + 0.00793966 Pyridoxal phosphate + 0.00793966 S-Adenosyl-L-methionine + 0.261005 L-Glutamate + 0.00793966 Heme + 0.00793966 Mn2+ + 0.409331 Glycine + 0.00793966 Zn2+ + 0.267561 L-Alanine + 0.0424026 GTP + 0.323695 L-Lysine + 0.148326 L-Aspartate + 0.00793966 GSH + 0.00793966 Sulfate + 0.193398 L-Arginine + 0.0261242 CTP + 0.261005 L-Glutamine + 0.216753 L-Serine + 0.00793966 TPP + 0.00793966 Cu2+ + 0.113498 L-Methionine + 0.0282247 UTP + 0.00793966 Ca2+ + 0.0544956 L-Tryptophan + 0.176189 L-Phenylalanine + 41.257 H+ + 0.11104 L-Tyrosine + 0.056954 L-Cysteine + 0.00793966 Tetrahydrofolate + 0.00793966 Cl- + 0.34746 L-Leucine + 0.0149425 dATP + 0.00793966 Putrescine + 0.0819482 L-Histidine + 0.161028 L-Proline + 0.148326 L-Asparagine + 0.00793966 Co2+ + 0.307716 L-Valine + 0.186842 L-Threonine + 0.00793966 Calomide + 0.00793966 10-Formyltetrahydrofolate + 0.00793966 K+ + 0.00793966 Riboflavin + 0.0119325 dGTP + 0.00793966 Mg + 0.00793966 Spermidine + 0.270429 L-Isoleucine + 0.00793966 5-Methyltetrahydrofolate + 0.0119325 dCTP + 0.0149425 TTP + 0.00793966 Siroheme + 0.00180606 Bactoprenyl diphosphate + 0.00793966 Fe2+ + 0.00793966 fe3 + 0.00180606 tcam + 0.00793966 ACP + 0.00793966 2-Demethylmenaquinone 8 + 0.00793966 Menaquinone 8 + 0.00858713 phosphatidylethanolamine dioctadecanoyl + 0.00858713 Phosphatidylglycerol dioctadecanoyl + 0.00793966 Ubiquinone-8 + 0.00180606 Peptidoglycan polymer (n subunits) + 0.00180606 glycerol teichoic acid (n=45), linked, unsubstituted + 0.00180606 glycerol teichoic acid (n=45), linked, D-ala substituted + 0.00180606 glycerol teichoic acid (n=45), linked, glucose substituted + 0.00858713 Diisoheptadecanoylphosphatidylethanolamine + 0.00858713 Dianteisoheptadecanoylphosphatidylethanolamine + 0.00858713 Diisoheptadecanoylphosphatidylglycerol + 0.00858713 Dianteisoheptadecanoylphosphatidylglycerol + 0.00180606 Stearoyllipoteichoic acid (n=24), linked, unsubstituted + 0.00180606 Isoheptadecanoyllipoteichoic acid (n=24), linked, unsubstituted + 0.00180606 Anteisoheptadecanoyllipoteichoic acid (n=24), linked, unsubstituted + 0.00180606 Stearoyllipoteichoic acid (n=24), linked, glucose substituted + 0.00180606 Isoheptadecanoyllipoteichoic acid (n=24), linked, glucose substituted + 0.00180606 Anteisoheptadecanoyllipoteichoic acid (n=24), linked, glucose substituted + 0.00180606 Stearoyllipoteichoic acid (n=24), linked, N-acetyl-D-glucosamine + 0.00180606 Isoheptadecanoyllipoteichoic acid (n=24), linked, N-acetyl-D-glucosamine + 0.00180606 Anteisoheptadecanoyllipoteichoic acid (n=24), linked, N-acetyl-D-glucosamine + 0.00180606 Stearoyllipoteichoic acid (n=24), linked, D-alanine substituted + 0.00180606 Isoheptadecanoyllipoteichoic acid (n=24), linked, D-alanine substituted + 0.00180606 Anteisoheptadecanoyllipoteichoic acid (n=24), linked, D-alanine substituted + 0.00858713 Stearoylcardiolipin (B. subtilis) + 0.00858713 Isoheptadecanoylcardiolipin (B. subtilis) + 0.00858713 Anteisoheptadecanoylcardiolipin (B. subtilis) + Protein biosynthesis + DNA replication + RNA transcription => 45.354 H2O + 41.257 ADP + 41.2491 Phosphate + 0.184896 PPi + 0.00793966 Dimethylbenzimidazole + 0.00793966 Cobinamide + Biomass + 0.00793966 apo-ACP + 0.00722423 Peptidoglycan polymer (n-1 subunits)